ST32133_grampos_2022gapclosed (jeremymchacon/comets_protocols): Pyruvate metabolism
Organism: an organism or community that the file does not name
14 reactions and 23 genes.
The model file names no subsystems; reactions are grouped by the subsystem or pathway that their identifiers have in BiGG, VMH, KEGG or MetaCyc, so a group may be only a fragment of its pathway.

reaction | equation | compartment | EC | gene rule | PMID
Acetate kinase | Acetate + ATP <=> Acetyl phosphate + ADP | cytosol | 2.7.2.15 | ST2676253688 | -
Phosphotransacetylase | Acetyl-CoA + Phosphate <=> Acetyl phosphate + Coenzyme A | cytosol | 2.3.1.8 | ST2676253689 | -
Acetyl-CoA synthetase | Acetate + ATP + Coenzyme A => Acetyl-CoA + AMP + Diphosphate | cytosol | 6.2.1.1 | G_ST2676247628 or ST2676248547 or ST2676248914 or ST2676251572 | -
Acetaldehyde dehydrogenase (acetylating) | Acetaldehyde + Coenzyme A + Nicotinamide adenine dinucleotide <=> Acetyl-CoA + H+ + Nicotinamide adenine dinucleotide - reduced | cytosol | 1.2.1.10 | ST2676256256 | -
D-Lactaldehyde NAD+ oxidoreductase (glutathione-formylating) | Reduced glutathione + D-Lactaldehyde + Nicotinamide adenine dinucleotide <=> H+ + (R)-S-Lactoylglutathione + Nicotinamide adenine dinucleotide - reduced | cytosol | - | G_ST2676249503 or ST2676252676 | -
D-lactate dehydrogenase | D-Lactate + Nicotinamide adenine dinucleotide <=> H+ + Nicotinamide adenine dinucleotide - reduced + Pyruvate | cytosol | 1.1.1.28 | ST2676249901 | -
Pyruvate formate lyase | Coenzyme A + Pyruvate => Acetyl-CoA + Formate | cytosol | 2.3.1.54 | G_ST2676248349 or ST2676248350 or (G_ST2676248349 and ST2676248350) | -
Pyruvate flavodoxin oxidoreductase | Coenzyme A + H+ + Pyruvate + Flavodoxin (oxidized) - obsolete => Acetyl-CoA + CO2 + Flavodoxin (reduced) - obsolete | cytosol | 1.2.7.-, 1.2.7.1 | G_ST2676250066 or (G_ST2676249212 and ST2676250066) | -
Pyruvate Oxidase (2) | H+ + H2O + 1.5 O2 + Phosphate + Pyruvate => Acetyl phosphate + CO2 + 2 Hydrogen peroxide | cytosol | - | ST2676247859 | -
Pyruvate decarboxylase | H+ + Pyruvate => Acetaldehyde + CO2 | cytosol | 4.1.1.1 | G_ST2676247134 or ST2676249315 | -
Alcohol dehydrogenase  reverse rxn  acetaldehyde   ethanol | Acetaldehyde + H+ + Nicotinamide adenine dinucleotide - reduced => Ethanol + Nicotinamide adenine dinucleotide | cytosol | 1.1.1.71 | G_ST2676248382 or ST2676251371 or ST2676256460 | -
Alcohol dehydrogenase (ethanol) | Ethanol + Nicotinamide adenine dinucleotide <=> Acetaldehyde + H+ + Nicotinamide adenine dinucleotide - reduced | cytosol | 1.1.1.71 | G_ST2676248382 or ST2676251371 or ST2676252676 or ST2676256460 | -
Sodium transport out via ABC system | ATP [cytosol] + H2O [cytosol] + Sodium [cytosol] => ADP [cytosol] + H+ [cytosol] + Phosphate [cytosol] + Sodium [extracellular space] | several | 3.6.3.15, 3.6.3.7 | ST2676253244 | -
Oxaloacetate decarboxylase | H+ + Oxaloacetate => CO2 + Pyruvate | cytosol | 4.1.1.3 | ST2676250102 | -

Genes: ST2676256256, ST2676253688, G_ST2676247628, ST2676248547, ST2676248914, ST2676251572, G_ST2676248382, ST2676251371, ST2676256460, ST2676252676, G_ST2676249503, ST2676249901, ST2676253244, ST2676250102, G_ST2676248349, ST2676248350, G_ST2676250066, G_ST2676249212, ST2676250066, ST2676247859, ST2676253689, G_ST2676247134, ST2676249315